One subsystem of Bacillus_subtilis_subsp._subtilis_str._168_SEED_model (yw595/SEED), a genome-scale metabolic model of Bacillus subtilis subsp. subtilis str. 168: 5 reactions and 6 genes.

- Acetyl-CoA + Maltose => CoA + Acetyl-maltose in the cytosol. Acetyl-CoA:maltose O-acetyltransferase (EC 2.3.1.79), encoded by peg.4091.
- H2O + maltose-6-phosphate <=> D-Glucose + D-glucose-6-phosphate in the cytosol. Maltose-6'-phosphate 6-phosphoglucohydrolase (EC 3.2.1.122), encoded by peg.818.
- Phosphate + H+ + Maltose <=> D-Glucose + beta-D-Glucose 1-phosphate in the cytosol. Maltose:orthophosphate 1-beta-D-glucosyltransferase (EC 2.4.1.8), encoded by peg.3463.
- H2O + Maltose <=> 2 D-Glucose in the cytosol. alpha-D-Glucoside glucohydrolase (EC 3.2.1.20), encoded by (peg.285) or (peg.3132).
- beta-D-Glucose 1-phosphate <=> beta-D-Glucose 6-phosphate in the cytosol. beta-D-Glucose 1-phosphate 1,6-phosphomutase (EC 5.4.2.6), encoded by peg.3461.

Subsystem: Maltose and Maltodextrin Utilization